AGORA2 Streptococcus mutans A19: genome-scale metabolic model of Streptococcus mutans A19 (version 2.01)
AGORA2 reconstructs the metabolism of human-associated microbes: drafts from KBase/ModelSEED refined with the DEMETER pipeline (Heinken et al. 2023, PMID 36658342).

The model has 1380 reactions, 1340 metabolites and 828 genes. Metabolites by compartment: cytosol 1185, extracellular space 155.

Subsystems (reactions, genes):
- Exchange/demand reaction: 165, 124
- Transport, extracellular: 147, 94
- Glycerophospholipid metabolism: 128, 37
- Fatty acid synthesis: 108, 6
- Cell wall biosynthesis: 61, 35
- Nucleotide interconversion: 48, 44
- Glycolysis/gluconeogenesis: 32, 55
- Xenobiotics metabolism: 27, 17
- Folate metabolism: 26, 26
- Valine, leucine, and isoleucine metabolism: 25, 22
- Methionine and cysteine metabolism: 25, 29
- Pyrimidine synthesis: 23, 30
- Arginine and proline metabolism: 22, 27
- Ubiquinone and other terpenoid-quinone biosynthesis: 21, 0
- Starch and sucrose metabolism: 20, 14
- Peptide metabolism: 18, 3
- Purine catabolism: 17, 19
- Pyruvate metabolism: 17, 29
- Tryptophan metabolism: 15, 14
- Flavonoid, isoflavonoid, and polyphenol metabolism: 15, 13
- Histidine metabolism: 15, 24
- Aminosugar metabolism: 14, 21
- Glycine, serine, alanine, and threonine metabolism: 14, 25
- Pyrimidine catabolism: 14, 14
- Pentose phosphate pathway: 14, 20
- Fructose and mannose metabolism: 14, 25
- NAD metabolism: 14, 15
- Pentose and glucuronate interconversions: 12, 15
- Vitamin B12 metabolism: 12, 3
- Reactions with no subsystem: 12, 15
- Phenylalanine metabolism: 12, 18
- CoA synthesis: 11, 11
- Galactose metabolism: 11, 16
- Plant polysaccharide degradation: 11, 6
- Fatty acid oxidation: 11, 10
- Citric acid cycle: 11, 13
- Purine synthesis: 11, 17
- Lysine metabolism: 10, 10
- Propanoate metabolism: 9, 16
- Alanine and aspartate metabolism: 8, 13
- Vitamin B6 metabolism: 7, 8
- Urea cycle: 7, 8
- Sulfur metabolism: 7, 11
- Heme synthesis: 7, 2
- Squalene and cholesterol synthesis: 7, 14
- Terpenoid backbone biosynthesis: 6, 3
- Vitamin B2 metabolism: 6, 12
- Glutamate metabolism: 6, 12
- Miscellaneous: 6, 10
- Inositol phosphate metabolism: 6, 6
- Tyrosine metabolism: 5, 13
- Beta-alanine metabolism: 5, 9
- Butanoate metabolism: 5, 9
- Glutathione metabolism: 5, 8
- N-glycan degradation: 5, 3
- O-glycan degradation: 5, 2
- Thiamine metabolism: 5, 9
- Nucleotide salvage pathway: 4, 7
- Drug metabolism: 4, 3
- Nucleotide sugar metabolism: 4, 8
- Tetrahydrobiopterin metabolism: 4, 4
- Cholesterol metabolism: 4, 3
- Lipopolysaccharide biosynthesis: 4, 6
- Vitamin A metabolism: 4, 5
- Unassigned: 4, 10
- Sphingolipid metabolism: 3, 1
- Ascorbate and aldarate metabolism: 3, 4
- Glyoxylate and dicarboxylate metabolism: 3, 4
- Benzoate degradation: 2, 3
- Zeatin biosynthesis: 2, 2
- Biotin metabolism: 2, 5
- Atrazine degradation: 2, 2
- C5-branched dibasic acid metabolism: 2, 3
- Methane metabolism: 2, 2
- Bile acid metabolism: 2, 3
- tRNA Charging: 2, 1
- Histone phosphorylation: 2, 6
- Limonene and pinene degradation: 2, 2
- ROS detoxification: 2, 3
- Taurine and hypotaurine metabolism: 2, 2
- Steroid metabolism: 1, 1
- Aminobenzoate degradation: 1, 1
- Toluene degradation: 1, 1
- Geraniol degradation: 1, 2
- Biosynthesis of siderophore group nonribosomal peptides: 1, 3
- Primary amine metabolism: 1, 3
- Cyanoamino acid metabolism: 1, 2
- Oxidative phosphorylation: 1, 2
- Lipoate metabolism: 1, 1
- Isoquinoline alkaloid biosynthesis: 1, 1
- Carbon fixation in photosynthetic organisms: 1, 1
- Selenoamino acid metabolism: 1, 3
- Others: 1, 3
- CoA catabolism: 1, 1
- Bile acid synthesis: 1, 2